Pentose phosphate pathway in Collinsella aerofaciens ATCC 25986
Subsystem of Collinsella aerofaciens ATCC 25986 (cgj-tang/MAMBO_MCMC_run), a genome-scale metabolic model of Collinsella aerofaciens ATCC 25986. It holds 10 reactions and 13 genes.
The model file names no subsystems; reactions are grouped by the subsystem or pathway that their identifiers have in BiGG, VMH, KEGG or MetaCyc, so a group may be only a fragment of its pathway.

1. 2-Deoxy-D-ribose-5-phosphate acetaldehyde-lyase (DRPAr), EC 4.1.2.4
   2-deoxy-D-ribose 5-phosphate(2-) <=> acetaldehyde + Glyceraldehyde 3-phosphate  (cytosol)
   Genes: 0000000.0.peg.390

2. 2-dehydro-3-deoxy-D-gluconate-6-phosphate (EDA_R), EC 4.1.2.14
   2-Dehydro-3-deoxy-D-gluconate 6-phosphate <=> Glyceraldehyde 3-phosphate + pyruvate  (cytosol)
   Genes: 411903.6.peg.702

3. transaldolase (TALA), EC 2.2.1.2
   Glyceraldehyde 3-phosphate + Sedoheptulose 7-phosphate <=> D-Erythrose 4-phosphate + D-Fructose 6-phosphate  (cytosol)
   Genes: 411903.6.peg.1488 or 411903.6.peg.1523

4. Sedoheptulose 1,7-bisphosphate D-glyceraldehyde-3-phosphate-lyase (FBA3), EC 4.1.2.13
   Sedoheptulose 1,7-bisphosphate <=> Dihydroxyacetone phosphate + D-Erythrose 4-phosphate  (cytosol)
   Genes: 0000000.0.peg.438

5. transketolase (TKT2), EC 2.2.1.1
   D-Erythrose 4-phosphate + D-xylulose 5-phosphate(2-) <=> D-Fructose 6-phosphate + Glyceraldehyde 3-phosphate  (cytosol)
   Genes: (411903.6.peg.1211 and 411903.6.peg.1212) or (411903.6.peg.1489 and 411903.6.peg.1490)

6. transketolase (TKT1), EC 2.2.1.1
   alpha-D-Ribose 5-phosphate + D-xylulose 5-phosphate(2-) <=> Glyceraldehyde 3-phosphate + Sedoheptulose 7-phosphate  (cytosol)
   Genes: (411903.6.peg.1211 and 411903.6.peg.1212) or (411903.6.peg.1489 and 411903.6.peg.1490)

7. ATPSedoheptulose 7-phosphate 1-phosphotransferase (PFK_3), EC 2.7.1.11
   ATP + Sedoheptulose 7-phosphate => ADP + H+ + Sedoheptulose 1,7-bisphosphate  (cytosol)
   Genes: 0000000.0.peg.832

8. alpha-D-Glucose 6-phosphate ketol-isomerase (G6PI), EC 5.3.1.9
   D-Glucose 6-phosphate <=> beta-D-glucose 6-phosphate  (cytosol)
   Genes: 0000000.0.peg.396

9. ribose-5-phosphate isomerase (RPI), EC 5.3.1.6
   alpha-D-Ribose 5-phosphate <=> D-ribulose 5-phosphate(2-)  (cytosol)
   Genes: 411903.6.peg.210

10. ribulose 5-phosphate 3-epimerase (RPE), EC 5.1.3.1
   D-ribulose 5-phosphate(2-) <=> D-xylulose 5-phosphate(2-)  (cytosol)
   Genes: 0000000.0.peg.1848

Genes: 0000000.0.peg.390, 411903.6.peg.702, 0000000.0.peg.438, 0000000.0.peg.396, 0000000.0.peg.832, 0000000.0.peg.1848, 411903.6.peg.210, 411903.6.peg.1488, 411903.6.peg.1523, 411903.6.peg.1211, 411903.6.peg.1212, 411903.6.peg.1489, 411903.6.peg.1490